# Cardiolipin Biosynthesis CL(13:0/18:0/i-18:0/i-21:0) (SMP0195551)

Organism: Homo sapiens
Category: Metabolite Pathway / Metabolic

## Summary
Cardiolipin (CL) is an important component of the inner mitochondrial membrane where it constitutes about 20% of the total lipid composition. It is essential for the optimal function of numerous enzymes that are involved in mitochondrial energy metabolism (Wikipedia). Cardiolipin biosynthesis occurs mainly in the mitochondria, but there also exists an alternative synthesis route for CDP-diacylglycerol that takes place in the endoplasmic reticulum. This second route may supplement this pathway. All membrane-localized enzymes are coloured dark green in the image. First, dihydroxyacetone phosphate (or glycerone phosphate) from glycolysis is used by the cytosolic enzyme glycerol-3-phosphate dehydrogenase [NAD(+)] to synthesize sn-glycerol 3-phosphate. Second, the mitochondrial outer membrane enzyme glycerol-3-phosphate acyltransferase esterifies an acyl-group to the sn-1 position of sn-glycerol 3-phosphate to form 1-acyl-sn-glycerol 3-phosphate (lysophosphatidic acid or LPA). Third, the enzyme 1-acyl-sn-glycerol-3-phosphate acyltransferase converts LPA into phosphatidic acid (PA or 1,2-diacyl-sn-glycerol 3-phosphate) by esterifying an acyl-group to the sn-2 position of the glycerol backbone. PA is then transferred to the inner mitochondrial membrane to continue cardiolipin synthesis. Fourth, magnesium-dependent phosphatidate cytidylyltransferase catalyzes the conversion of PA into CDP-diacylglycerol. Fifth, CDP-diacylglycerol--glycerol-3-phosphate 3-phosphatidyltransferase synthesizes phosphatidylglycerophosphate (PGP). Sixth, phosphatidylglycerophosphatase and protein-tyrosine phosphatase dephosphorylates PGP to form phosphatidylglycerol (PG). Last, cardiolipin synthase catalyzes the synthesis of cardiolipin by transferring a phosphatidyl group from a second CDP-diacylglycerol to PG. It requires a divalent metal cation cofactor.

## Proteins
Glycerol-3-phosphate dehydrogenase [NAD(+)], cytoplasmic (GPD1, P21695); 1-Acyl-sn-glycerol-3-phosphate acyltransferase epsilon (AGPAT5, Q9NUQ2); Phosphatidate cytidylyltransferase 2 (CDS2, O95674); CDP-diacylglycerol--glycerol-3-phosphate 3-phosphatidyltransferase, mitochondrial (PGS1, Q32NB8); Phosphatidylglycerophosphatase and protein-tyrosine phosphatase 1 (PTPMT1, Q8WUK0); Cardiolipin synthase (CRLS1, Q9UJA2); Glycerol-3-phosphate acyltransferase

## Genes in the diagram
GPAM

## Metabolites
CDP-DG(i-18:0/i-21:0); Coenzyme A; Cytidine monophosphate; Cytidine triphosphate; Dihydroxyacetone phosphate; Glycerol 3-phosphate; Hydrogen Ion; NAD; NADH; PG(16:0/16:0); Phosphate; Pyrophosphate; Stearoyl-CoA; Tridecanoyl-CoA; Water

## Reactions among these elements
1. Dihydroxyacetone phosphate + NADH => Glycerol 3-phosphate + NAD; enzyme: Glycerol-3-phosphate dehydrogenase [NAD(+)], cytoplasmic (GPD1)

## References
PMID 16678169, PMID 21173190, PMID 22409430, PMID 16460752, PMID 24549054, PMID 7772607, PMID 14702039, PMID 17974005